One subsystem of AGORA2 Streptococcus sp HPH0090, a genome-scale metabolic model of Streptococcus sp HPH0090, version 2.01: 4 reactions and 4 genes.

1. Adenine Phosphoribosyltransferase, EC 2.4.2.7, 2.4.2.8
   Adenine + 5-Phospho-alpha-D-ribose 1-diphosphate -> AMP + Diphosphate  (cytosol)
   Genes: HMPREF1481_RS06260
   Rhea 16612; KEGG R00190; MetaNetX MNXR95482

2. Guanine Phosphoribosyltransferase, EC 2.4.2.22, 2.4.2.7, 2.4.2.8
   Guanine + 5-Phospho-alpha-D-ribose 1-diphosphate -> GMP + Diphosphate  (cytosol)
   Genes: HMPREF1481_RS10200
   Rhea 25427; KEGG R01229; MetaNetX MNXR100409

3. Hypoxanthine Phosphoribosyltransferase (Hypoxanthine), EC 2.4.2.8
   Hypoxanthine + 5-Phospho-alpha-D-ribose 1-diphosphate -> IMP + Diphosphate  (cytosol)
   Genes: HMPREF1481_RS10200
   Rhea 17976; KEGG R01132; MetaNetX MNXR100752

4. uracil phosphoribosyltransferase, EC 2.4.2.9
   5-Phospho-alpha-D-ribose 1-diphosphate + uracil -> Diphosphate + UMP  (cytosol)
   Genes: (HMPREF1481_RS05975 or HMPREF1481_RS05560) and HMPREF1481_RS05560
   KEGG R00966; MetaNetX MNXR105142

Subsystem: Nucleotide salvage pathway